Biosynthesis of type II polyketide products - Streptomyces sp. CdTB01
KEGG pathway scx01057
Organism: Streptomyces sp. CdTB01 (Prokaryotes > Bacteria > Actinomycetota > Streptomyces)
Derived from the reference map by orthology, which does not show that the pathway is active here.
Class: Metabolism > Metabolism of terpenoids and polyketides

Reactions
  Pretetramid => 6-Methylpretetramide. S-Adenosyl-L-methionine + Pretetramid <=> S-Adenosyl-L-homocysteine + 6-Methylpretetramide (R09189, EC 2.1.1.-). Catalysed by C-methyltransferase: AS200_18475.
  7,9,12-Decaketide intermediate 3 <=> UWM6 (R09340). Catalysed by cyclase: AS200_01430.
  UWM6 <=> Rabelomycin (R09341). Catalysed by bifunctional hydroxylase/dehydrase: AS200_01405.
  2,3-Dehydro-UWM6 <=> Dehydrorabelomycin (R09343). Catalysed by bifunctional hydroxylase/dehydrase: AS200_01405.
